Organism: Bos taurus
Category: Metabolite Pathway / Metabolic
Propagated by homology from SMP0021807

## Reactions among these elements
1. Dihydroxyacetone phosphate + NADH => Glycerol 3-phosphate + NAD; catalysed by Glycerol-3-phosphate dehydrogenase [NAD(+)], cytoplasmic (GPD1)
2. cis-Vaccenoyl-CoA + Glycerol 3-phosphate => Coenzyme A + LysoPA(18:1(11Z)/0:0); catalysed by Glycerol-3-phosphate acyltransferase (GNPAT), glycerol-3-phosphate acyltransferase
3. LysoPA(18:1(11Z)/0:0) + Palmitoleyl-CoA => Coenzyme A + PA(18:1(11Z)/16:1(9Z)); catalysed by 1-Acyl-sn-glycerol-3-phosphate acyltransferase
4. PA(18:1(11Z)/16:1(9Z)) + Water => DG(18:1(11Z)/16:1(9Z)/0:0) + Phosphate; catalysed by Phosphatidate phosphatase
5. DG(18:1(11Z)/16:1(9Z)/0:0) + α-Linolenoyl-CoA => TG(18:1(11Z)/16:1(9Z)/18:3(9Z,12Z,15Z)) + Coenzyme A; catalysed by Diacylglycerol O-acyltransferase

## Proteins
Glycerol-3-phosphate dehydrogenase [NAD(+)], cytoplasmic (GPD1, Q5EA88)

## Metabolites
cis-Vaccenoyl-CoA; Coenzyme A; DG(18:1(11Z)/16:1(9Z)/0:0); Dihydroxyacetone phosphate; Glycerol 3-phosphate; Hydrogen Ion; LysoPA(18:1(11Z)/0:0); NAD; NADH; PA(18:1(11Z)/16:1(9Z)); Palmitoleyl-CoA; Phosphate; TG(18:1(11Z)/16:1(9Z)/18:3(9Z,12Z,15Z)); Water; α-Linolenoyl-CoA

## Summary
A triglyceride (TG, triacylglycerol, TAG, or triacylglyceride) is an ester derived from glycerol and three fatty acids. Triglycerides are the main constituents of body fat in humans and other animals, as well as vegetable fat. They are also present in the blood to enable the bidirectional transference of adipose fat and blood glucose from the liver, and are a major component of human skin oils. (Wikipedia) De novo biosynthesis of triglycerides is also known as the phosphatidic acid pathway, and it is mainly associated with the liver and adipose tissue. All membrane-localized enzymes are coloured dark green in the image. First, dihydroxyacetone phosphate (or glycerone phosphate) from glycolysis is used by the cytosolic enzyme glycerol-3-phosphate dehydrogenase [NAD(+)] to synthesize sn-glycerol 3-phosphate. Second, the mitochondrial outer membrane enzyme glycerol-3-phosphate acyltransferase esterifies an acyl-group to the sn-1 position of sn-glycerol 3-phosphate to form 1-acyl-sn-glycerol 3-phosphate (lysophosphatidic acid or LPA). The next three steps are localized to the endoplasmic reticulum membrane. The enzyme 1-acyl-sn-glycerol-3-phosphate acyltransferase converts LPA into phosphatidic acid (1,2-diacyl-sn-glycerol 3-phosphate) by esterifying an acyl-group to the sn-2 position of the glycerol backbone. Next, magnesium-dependent phosphatidate phosphatase catalyzes the conversion of phosphatidic acid into diacylglycerol. Last, the enzyme diacylglycerol O-acyltransferase synthesizes triacylglycerol from diacylglycerol and a fatty acyl-CoA.

## References
PMID 16305752, PMID 16276094, PMID 11860120, PMID 19393038, PMID 11827942, PMID 12077321

Pathway: De Novo Triacylglycerol Biosynthesis TG(18:1(11Z)/16:1(9Z)/18:3(9Z,12Z,15Z)) (SMP0154819)